EMBL GEMs Kallipyga massiliensis ph2: Tyrosine metabolism
Organism: Kallipyga massiliensis ph2
3 reactions.
The model file names no subsystems; reactions are grouped by the subsystem or pathway that their identifiers have in BiGG, VMH, KEGG or MetaCyc, so a group may be only a fragment of its pathway.

1. 4 carboxy 2 hydroxymuconate 6 semialdehyde dehydrogenase (4C2HM6SADH), EC 1.2.1.60
   H2O + NAD+ + 2-Hydroxy-5-carboxymethylmuconate-Semialdehyde => 2 H+ + NADH + 5-Carboxymethyl-2-hydroxymuconate  (cytosol)

2. 5 carboxymethyl 2 hydroxymuconate delta isomerase (5CM2HMUDI), EC 5.3.3.10
   5-Carboxymethyl-2-hydroxymuconate => 5-Carboxy-2-oxohept-3-enedioate  (cytosol)

3. 5 carboxy 2 oxohept 3 enedioate decarboxylation (5C2O3EDDC)
   H+ + 5-Carboxy-2-oxohept-3-enedioate => CO2 + 2-Hydroxyhepta-2-4-dienedioate  (cytosol)